Biotin metabolism in Riemerella anatipestifer (strain ATCC 11845 / DSM 15868 / JCM 9532 / NCTC 11014)
Subsystem of Path2Models BMID000000142724, a genome-scale metabolic model of Riemerella anatipestifer (strain ATCC 11845 / DSM 15868 / JCM 9532 / NCTC 11014). It holds 13 reactions and 8 genes.
The model assigns no subsystems; reactions are grouped by the KEGG pathway of their KEGG reaction, so a group may be only a fragment of its pathway. Arrows are two-way because the pipeline did not curate directions.

- H(+) + AMP + Holo-[carboxylase] ⇌ biotinyl-5'-AMP + Apo-[carboxylase] in the intracellular. Biotinyl-5'-AMP:apo-[carboxylase] ligase (AMP-forming) (EC 6.3.4.10, 6.3.4.11, 6.3.4.15, 6.3.4.9), encoded by RA0C_1497. KEGG R05145.
- H(+) + ATP + biotin ⇌ diphosphate(3-) + biotinyl-5'-AMP in the intracellular. biotin:CoA ligase (AMP-forming) (EC 6.2.1.11, 6.3.4.10, 6.3.4.11, 6.3.4.15, 6.3.4.9), encoded by RA0C_1497. KEGG R01074.
- 2 H(+) + dethiobiotin(1-) + 2 S-adenosyl-L-methionine + 2 e(-) + a sulfur acceptor ⇌ biotin + 2 5'-deoxyadenosine + 2 L-methionine zwitterion in the intracellular. dethiobiotin:sulfur sulfurtransferase (EC 2.8.1.6), encoded by RA0C_1597. KEGG R01078.
- 3 H(+) + dethiobiotin(1-) + ADP + phosphate ⇌ 7,8-diaminononanoate cation + CO(2) + ATP in the intracellular. 7,8-Diaminononanoate:carbon-dioxide cyclo-ligase (EC 6.3.3.3), encoded by RA0C_2083. KEGG R03182.
- H(+) + L-alanine zwitterion + pimeloyl-CoA(5-) ⇌ 8-amino-7-oxononanoic acid zwitterion + CoA + CO(2) in the intracellular. 6-Carboxyhexanoyl-CoA:L-alanine C-carboxyhexanoyltransferase (decarboxylating) (EC 2.3.1.47), encoded by RA0C_2082. KEGG R03210.
- 8-amino-7-oxononanoic acid zwitterion + S-adenosyl-L-methionine ⇌ 7,8-diaminononanoate cation + S-adenosyl-4-methylthio-2-oxobutanoate in the intracellular. S-Adenosyl-L-methionine:8-amino-7-oxononanoate aminotransferase (EC 2.6.1.62), encoded by RA0C_2084. KEGG R03231.
- 8-amino-7-oxononanoic acid zwitterion + CO(2) + holo-[acyl-carrier protein] ⇌ Pimelyl-[acyl-carrier protein] + L-alanine zwitterion in the intracellular. RXN-11484.c (EC 2.3.1.47), encoded by RA0C_2082. KEGG R10124.
- CO(2) + holo-[acyl-carrier protein] + 3-Ketopimeloyl-[acp] methyl ester ⇌ carboxyacetyl-[acyl-carrier protein] + Glutaryl-[acp] methyl ester in the intracellular. glutaryl-[acp]-methyl-ester:malonyl-[acyl-carrier protein] C-acyltransferase (decarboxylating) (EC 2.3.1.179, 2.3.1.41), encoded by RA0C_1242. KEGG R10119.
- H(+) + NADPH + Enoylglutaryl-[acp] methyl ester ⇌ NADP(+) + Glutaryl-[acp] methyl ester in the intracellular. glutaryl-[acp]-methyl-ester:NADP+ oxidoreductase (EC 1.3.1.10), encoded by RA0C_0263. KEGG R10118.
- H(+) + NADPH + 3-Ketoglutaryl-[acp] methyl ester ⇌ NADP(+) + 3-Hydroxyglutaryl-[acp] methyl ester in the intracellular. 3-hydroxyglutaryl-[acp]-methyl-ester:NADP+ oxidoreductase (EC 1.1.1.100), encoded by RA0C_1432. KEGG R10116.
- H(+) + NADPH + 3-Ketopimeloyl-[acp] methyl ester ⇌ NADP(+) + 3-Hydroxypimeloyl-[acp] methyl ester in the intracellular. 3-hydroxypimeloyl-[acp]-methyl-ester:NADP+ oxidoreductase (EC 1.1.1.100), encoded by RA0C_1432. KEGG R10120.
- H(+) + NADPH + Enoylpimeloyl-[acp] methyl ester ⇌ Pimelyl-[acyl-carrier protein] methyl ester + NADP(+) in the intracellular. pimelyl-[acyl-carrier protein]-methyl-ester:NADP+ oxidoreductase (EC 1.3.1.10), encoded by RA0C_0263. KEGG R10122.
- CO(2) + holo-[acyl-carrier protein] + 3-Ketoglutaryl-[acp] methyl ester ⇌ carboxyacetyl-[acyl-carrier protein] + Malonyl-[acp] methyl ester in the intracellular. malonyl-[acyl-carrier protein]-methyl-ester:malonyl-[acyl-carrier protein] C-acyltransferase (EC 2.3.1.179, 2.3.1.41), encoded by RA0C_1242. KEGG R10115.

Genes: RA0C_1497, RA0C_1597, RA0C_2083, RA0C_2084, RA0C_2082, RA0C_1432, RA0C_0263, RA0C_1242